A KEGG organism pathway
Organism: Desulfocapsa sulfexigens (Prokaryotes > Bacteria > Thermodesulfobacteriota > Desulfocapsa) (part 2 of 2)
Genes are placed on KEGG's reference pathway by orthology. The organism may not use every step.

[Further reactions]
* Cadaverine <=> 5-Aminopentanal. Cadaverine + 2-Oxoglutarate <=> 5-Aminopentanal + L-Glutamate (R12214, EC 2.6.1.82). Catalysed by putrescine aminotransferase: UWK_00860.
* (2R)-3-Sulfolactate <=> 3-Sulfopyruvate. (2R)-3-Sulfolactate + NAD+ <=> 3-Sulfopyruvate + NADH + H+ (R07136, EC 1.1.1.37). Catalysed by malate dehydrogenase: UWK_03173.
* D-Glyceraldehyde <=> D-Glycerate. D-Glyceraldehyde + H2O + Oxidized ferredoxin <=> D-Glycerate + H+ + Reduced ferredoxin (R08571, EC 1.2.7.5). Catalysed by aldehyde:ferredoxin oxidoreductase: UWK_00311, UWK_01369, UWK_01406.
* D-Fructose 6-phosphate <=> D-Fructose 1,6-bisphosphate. ATP + D-Fructose 6-phosphate <=> ADP + D-Fructose 1,6-bisphosphate (R00756, EC 2.7.1.11). Catalysed by ATP-dependent phosphofructokinase / diphosphate-dependent phosphofructokinase: UWK_01908.
* Adenylyl sulfate <=> 3'-Phosphoadenylyl sulfate. ATP + Adenylyl sulfate <=> ADP + 3'-Phosphoadenylyl sulfate (R00509, EC 2.7.1.25). Catalysed by adenylylsulfate kinase: UWK_01784.
* Hydroxylamine <=> Nitrite. Hydroxylamine + H2O + 4 Ferricytochrome c <=> Nitrite + 4 Ferrocytochrome c + 5 H+ (R10164, EC 1.7.2.6). Catalysed by hydroxylamine dehydrogenase: UWK_00763, UWK_02292.
* Nitrite <=> Nitrate. Nitrite + Acceptor + H2O <=> Nitrate + Reduced acceptor (R00798, EC 1.7.99.-). Catalysed by nitrate reductase (cytochrome): UWK_02296, UWK_03288; nitrate reductase (cytochrome), electron transfer subunit: UWK_03287.
* CO <=> Acetyl-CoA. Acetyl-CoA + Tetrahydrosarcinapterin <=> CoA + 5-Methyl-H4SPT + CO (R10219). Catalysed by acetyl-CoA decarbonylase/synthase, CODH/ACS complex subunit gamma: UWK_03161.
* Acetate <=> Acetyl-CoA. ATP + Acetate + CoA <=> ADP + Acetyl-CoA + Orthophosphate (R00229, EC 6.2.1.13). Catalysed by acetate---CoA ligase (ADP-forming): UWK_02600.
* Acetylene <=> Ethylene. Acetylene + Reduced ferredoxin + 2 H+ + ATP + H2O <=> Ethylene + Oxidized ferredoxin + ADP + Orthophosphate (R05496, EC 1.18.6.1). Catalysed by nitrogenase molybdenum-iron protein alpha chain: UWK_00336; nitrogenase iron protein NifH: UWK_00333; nitrogenase molybdenum-iron protein beta chain: UWK_00337.
* Glycolate <=> Glyoxylate. Glycolate + NADP+ <=> Glyoxylate + NADPH + H+ (R00465, EC 1.1.1.79). Catalysed by glyoxylate/hydroxypyruvate reductase: UWK_03583.
* Glycolate <=> Glyoxylate. Glycolate + Oxygen <=> Glyoxylate + Hydrogen peroxide (R00475, EC 1.1.3.15). Catalysed by glycolate dehydrogenase FAD-linked subunit: UWK_01852; glycolate dehydrogenase iron-sulfur subunit: UWK_00183.
* Glycolate <=> Glyoxylate. Glycolate + Acceptor <=> Glyoxylate + Reduced acceptor (R00476, EC 1.1.99.14). Catalysed by glycolate dehydrogenase FAD-linked subunit: UWK_01852; glycolate dehydrogenase iron-sulfur subunit: UWK_00183.
* Pyruvate <=> Phosphoenolpyruvate. ATP + Pyruvate <=> ADP + Phosphoenolpyruvate (R00200, EC 2.7.1.40). Catalysed by pyruvate kinase: UWK_00304, UWK_00318, UWK_00709.
* Pyruvate + Succinate semialdehyde <=> 2,4-Dihydroxyhept-2-enedioate. Succinate semialdehyde + Pyruvate <=> 2,4-Dihydroxyhept-2-enedioate (R01647, EC 4.1.2.52). Catalysed by 4-hydroxy-2-oxoheptanedioate aldolase: UWK_02432.
* Succinate semialdehyde <=> Succinate. Succinate semialdehyde + NAD+ + H2O <=> Succinate + NADH + H+ (R00713, EC 1.2.1.16). Catalysed by succinate-semialdehyde dehydrogenase / glutarate-semialdehyde dehydrogenase: UWK_03143.
* Succinate semialdehyde <=> Succinate. Succinate semialdehyde + NADP+ + H2O <=> Succinate + NADPH + H+ (R00714, EC 1.2.1.16, 1.2.1.79). Catalysed by succinate-semialdehyde dehydrogenase / glutarate-semialdehyde dehydrogenase: UWK_03143.
* L-Glutamate <=> L-Glutamine. 2 L-Glutamate + NADP+ <=> L-Glutamine + 2-Oxoglutarate + NADPH + H+ (R00114, EC 1.4.1.13). Catalysed by glutamate synthase (NADPH) large chain: UWK_00032, UWK_00204; glutamate synthase (NADPH) small chain: UWK_00205, UWK_01709.
* L-Glutamate <=> 4-Aminobutanoate. L-Glutamate <=> 4-Aminobutanoate + CO2 (R00261, EC 4.1.1.15). Catalysed by glutamate decarboxylase: UWK_01365.
* L-Glutamate <=> L-Glutamyl-tRNA(Glu). tRNA(Glu) + L-Glutamate + ATP <=> L-Glutamyl-tRNA(Glu) + Diphosphate + AMP (R05578, EC 6.1.1.17). Catalysed by glutamyl-tRNA synthetase: UWK_02490.
* L-Glutamyl-tRNA(Glu) <=> (S)-4-Amino-5-oxopentanoate. L-Glutamyl-tRNA(Glu) + NADPH + H+ <=> (S)-4-Amino-5-oxopentanoate + tRNA(Glu) + NADP+ (R04109, EC 1.2.1.70). Catalysed by glutamyl-tRNA reductase: UWK_00427.
* (S)-4-Amino-5-oxopentanoate <=> 5-Aminolevulinate. 5-Aminolevulinate <=> (S)-4-Amino-5-oxopentanoate (R02272, EC 5.4.3.8). Catalysed by glutamate-1-semialdehyde 2,1-aminomutase: UWK_01662.
* 5-Aminolevulinate <=> Porphobilinogen. 2 5-Aminolevulinate <=> Porphobilinogen + 2 H2O (R00036, EC 4.2.1.24). Catalysed by porphobilinogen synthase: UWK_03430.
* Porphobilinogen <=> Hydroxymethylbilane. 4 Porphobilinogen + H2O <=> Hydroxymethylbilane + 4 Ammonia (R00084, EC 2.5.1.61). Catalysed by hydroxymethylbilane synthase: UWK_01168.
* Hydroxymethylbilane <=> Uroporphyrinogen III. Hydroxymethylbilane <=> Uroporphyrinogen III + H2O (R03165, EC 4.2.1.75). Catalysed by uroporphyrinogen III methyltransferase / synthase: UWK_00451.
* Uroporphyrinogen III <=> Precorrin 2. 2 S-Adenosyl-L-methionine + Uroporphyrinogen III <=> 2 S-Adenosyl-L-homocysteine + Precorrin 2 (R03194, EC 2.1.1.107). Catalysed by uroporphyrinogen III methyltransferase / synthase: UWK_00451.
* 3-Phospho-D-glycerate <=> 3-Phosphonooxypyruvate. 3-Phospho-D-glycerate + NAD+ <=> 3-Phosphonooxypyruvate + NADH + H+ (R01513, EC 1.1.1.95). Catalysed by D-3-phosphoglycerate dehydrogenase / 2-oxoglutarate reductase: UWK_00059, UWK_02429, UWK_02492.
* D-Fructose 6-phosphate <=> D-Fructose 1,6-bisphosphate. Diphosphate + D-Fructose 6-phosphate <=> Orthophosphate + D-Fructose 1,6-bisphosphate (R00764, EC 2.7.1.90). Catalysed by ATP-dependent phosphofructokinase / diphosphate-dependent phosphofructokinase: UWK_01908.
* D-Ribose 5-phosphate <=> 5-Phospho-alpha-D-ribose 1-diphosphate. ATP + D-Ribose 5-phosphate <=> AMP + 5-Phospho-alpha-D-ribose 1-diphosphate (R01049, EC 2.7.6.1). Catalysed by ribose-phosphate pyrophosphokinase: UWK_02496, UWK_03539.
* Glutaconyl-1-CoA <=> Crotonoyl-CoA. Glutaconyl-1-CoA <=> Crotonoyl-CoA + CO2 (R03028, EC 1.3.8.6, 7.2.4.5). Catalysed by carboxybiotin decarboxylase: UWK_01573; glutaconyl-CoA/methylmalonyl-CoA decarboxylase subunit gamma: UWK_01574.
* L-Serine <=> O-Acetyl-L-serine. L-Serine + Acetyl-CoA <=> O-Acetyl-L-serine + CoA (R00586, EC 2.3.1.30). Catalysed by serine O-acetyltransferase: UWK_00104.
* Hydrogen sulfide + O-Acetyl-L-serine <=> Acetate + L-Cysteine. O-Acetyl-L-serine + Hydrogen sulfide <=> L-Cysteine + Acetate (R00897, EC 2.5.1.47). Catalysed by cysteine synthase: UWK_00105, UWK_01324.
* L-Serine <=> 5,10-Methylenetetrahydromethanopterin. L-Serine + 5,6,7,8-Tetrahydromethanopterin <=> 5,10-Methylenetetrahydromethanopterin + Glycine + H2O (R09099, EC 2.1.2.1). Catalysed by glycine hydroxymethyltransferase: UWK_02573.
* 2-Phospho-D-glycerate <=> 3-Phospho-D-glycerate (R01518, EC 5.4.2.12). Catalysed by 2,3-bisphosphoglycerate-independent phosphoglycerate mutase: UWK_03186; 2,3-bisphosphoglycerate-independent phosphoglycerate mutase: UWK_00456.
* alpha-D-Glucose 6-phosphate <=> beta-D-Fructose 6-phosphate (R02740, EC 5.3.1.9). Catalysed by glucose-6-phosphate isomerase: UWK_01632.
* 4-Hydroxybenzoate <=> Phenol. 4-Hydroxybenzoate <=> Phenol + CO2 (R01238, EC 4.1.1.61). Catalysed by flavin prenyltransferase: UWK_02739; 4-hydroxybenzoate decarboxylase subunit C: UWK_01671.
* Formate <=> CO2. Formate + NAD+ <=> H+ + CO2 + NADH (R00519, EC 1.17.1.9). Catalysed by formate dehydrogenase major subunit: UWK_01654, UWK_03160; formate dehydrogenase iron-sulfur subunit: UWK_01281, UWK_02991, UWK_03038; formate dehydrogenase subunit gamma: UWK_01280, UWK_02990.
* Formate <=> CO2. Formate + Coenzyme F420 <=> CO2 + Reduced coenzyme F420 (R10797, EC 1.17.98.3). Catalysed by formate dehydrogenase (coenzyme F420) alpha subunit: UWK_03159.
* Formylmethanofuran <=> Formate. Formylmethanofuran + H2O <=> Formate + Methanofuran (R08060, EC 1.2.7.12). Catalysed by formylmethanofuran dehydrogenase subunit E: UWK_02749.
* Coenzyme F420 <=> Reduced coenzyme F420. Coenzyme F420 + Hydrogen <=> Reduced coenzyme F420 (R03025, EC 1.12.98.1). Catalysed by coenzyme F420 hydrogenase subunit beta: UWK_00468.
* L-Aspartate 4-semialdehyde <=> (2S,4S)-4-Hydroxy-2,3,4,5-tetrahydrodipicolinate. L-Aspartate 4-semialdehyde + Pyruvate <=> (2S,4S)-4-Hydroxy-2,3,4,5-tetrahydrodipicolinate + H2O (R10147, EC 4.3.3.7). Catalysed by 4-hydroxy-tetrahydrodipicolinate synthase: UWK_00677.
* Xanthine <=> Urate. Xanthine + NAD+ + H2O <=> Urate + NADH + H+ (R02103, EC 1.17.1.4). Catalysed by xanthine dehydrogenase molybdenum-binding subunit: UWK_01315; xanthine dehydrogenase FAD-binding subunit: UWK_01316; xanthine dehydrogenase iron-sulfur-binding subunit: UWK_01317.
* Ammonia <=> L-Glutamine. ATP + L-Glutamate + Ammonia <=> ADP + Orthophosphate + L-Glutamine (R00253, EC 6.3.1.2). Catalysed by glutamine synthetase: UWK_01774.
* 3'-Phosphoadenylyl sulfate <=> Adenylyl sulfate. 3'-Phosphoadenylyl sulfate + H2O <=> Adenylyl sulfate + Orthophosphate (R00508, EC 3.1.3.7). Catalysed by bifunctional oligoribonuclease and PAP phosphatase NrnA: UWK_00014.
* Nitrogen <=> Ammonia. 16 ATP + Nitrogen + 8 Reduced ferredoxin + 8 H+ + 16 H2O <=> 16 Orthophosphate + 16 ADP + 8 Oxidized ferredoxin + 2 Ammonia + Hydrogen (R05185, EC 1.18.6.1). Catalysed by nitrogenase molybdenum-iron protein alpha chain: UWK_00336; nitrogenase iron protein NifH: UWK_00333; nitrogenase molybdenum-iron protein beta chain: UWK_00337.
* Thiosulfate <=> Hydrogen sulfide. Thiosulfate + Menaquinol <=> Sulfite + Hydrogen sulfide + Menaquinone (R10149, EC 1.8.5.5). Catalysed by thiosulfate reductase / polysulfide reductase chain A: UWK_01205, UWK_02642, UWK_02791.
* Thiosulfate <=> Tetrathionate. Tetrathionate + 2 e- <=> 2 Thiosulfate (R10150). Catalysed by tetrathionate reductase subunit B: UWK_01206, UWK_02290, UWK_02790.
* Carbamoyl phosphate <=> Ammonia + CO2. ATP + Ammonia + HCO3- <=> ADP + Carbamoyl phosphate + H2O (R00150, EC 2.7.2.2). Catalysed by carbamate kinase: UWK_01307.
* D-Glucose 1-phosphate <=> UDP-glucose. UTP + D-Glucose 1-phosphate <=> Diphosphate + UDP-glucose (R00289, EC 2.7.7.9). Catalysed by UTP--glucose-1-phosphate uridylyltransferase: UWK_01785.
* UDP-glucose <=> UDP-glucuronate. UDP-glucose + H2O + 2 NAD+ <=> UDP-glucuronate + 2 NADH + 2 H+ (R00286, EC 1.1.1.22). Catalysed by UDPglucose 6-dehydrogenase: UWK_03396.
* Trithionate <=> HSO3-. Trithionate + HO- + NAD+ + 2 H2O <=> 3 HSO3- + NADH + H+ (R00295, EC 1.8.1.22). Catalysed by dissimilatory sulfite reductase alpha subunit: UWK_01633; dissimilatory sulfite reductase beta subunit: UWK_01634.
* Ethanol <=> Acetaldehyde. Ethanol + NADP+ <=> Acetaldehyde + NADPH + H+ (R00746, EC 1.1.1.2). Catalysed by alcohol dehydrogenase (NADP+): UWK_02985.
* Ethanol <=> Acetaldehyde. Ethanol + NAD+ <=> Acetaldehyde + NADH + H+ (R00754, EC 1.1.1.1). Catalysed by acetaldehyde dehydrogenase / alcohol dehydrogenase: UWK_01179.
* D-Fructose 1-phosphate <=> Glycerone phosphate. D-Fructose 1-phosphate <=> Glycerone phosphate + D-Glyceraldehyde (R02568, EC 4.1.2.13). Catalysed by fructose-bisphosphate aldolase, class II: UWK_02512.
* beta-D-Glucose <=> beta-D-Glucose 6-phosphate. ATP + beta-D-Glucose <=> ADP + beta-D-Glucose 6-phosphate (R01600, EC 2.7.1.2). Catalysed by glucokinase: UWK_00612.
* alpha-D-Glucose <=> alpha-D-Glucose 6-phosphate. ATP + alpha-D-Glucose <=> ADP + alpha-D-Glucose 6-phosphate (R01786, EC 2.7.1.2). Catalysed by glucokinase: UWK_00612.
* Butanal <=> Butanoyl-CoA. Butanal + CoA + NAD+ <=> Butanoyl-CoA + NADH + H+ (R01172, EC 1.2.1.10). Catalysed by acetaldehyde dehydrogenase / alcohol dehydrogenase: UWK_01179.
* Pyridoxamine <=> Pyridoxal. Pyridoxamine + H2O + Oxygen <=> Pyridoxal + Ammonia + Hydrogen peroxide (R01710, EC 1.4.3.5). Catalysed by pyridoxamine 5'-phosphate oxidase: UWK_00160.
* Pyridoxine <=> Pyridoxal. Pyridoxine + Oxygen <=> Pyridoxal + Hydrogen peroxide (R01711, EC 1.4.3.5). Catalysed by pyridoxamine 5'-phosphate oxidase: UWK_00160.
* O-Phospho-L-homoserine <=> L-Threonine. O-Phospho-L-homoserine + H2O <=> L-Threonine + Orthophosphate (R01466, EC 4.2.3.1). Catalysed by threonine synthase: UWK_00023, UWK_01323.
* L-Threonine <=> Glycine. L-Threonine <=> Glycine + Acetaldehyde (R00751, EC 4.1.2.48). Catalysed by threonine aldolase: UWK_02875.
* L-Homoserine <=> L-Aspartate 4-semialdehyde. L-Homoserine + NAD+ <=> L-Aspartate 4-semialdehyde + NADH + H+ (R01773, EC 1.1.1.3). Catalysed by homoserine dehydrogenase: UWK_00455.
* L-Homoserine <=> L-Aspartate 4-semialdehyde. L-Homoserine + NADP+ <=> L-Aspartate 4-semialdehyde + NADPH + H+ (R01775, EC 1.1.1.3). Catalysed by homoserine dehydrogenase: UWK_00455.
* L-Homoserine <=> O-Succinyl-L-homoserine. Succinyl-CoA + L-Homoserine <=> CoA + O-Succinyl-L-homoserine (R01777, EC 2.3.1.46). Catalysed by homoserine O-acetyltransferase/O-succinyltransferase: UWK_03436.
* 6-Hydroxyhexanoic acid <=> Adipate semialdehyde. 6-Hydroxyhexanoic acid + NADP+ <=> Adipate semialdehyde + NADPH + H+ (R05231, EC 1.1.1.2). Catalysed by alcohol dehydrogenase (NADP+): UWK_02985.
* LL-2,6-Diaminoheptanedioate <=> meso-2,6-Diaminoheptanedioate (R02735, EC 5.1.1.7). Catalysed by diaminopimelate epimerase: UWK_00678.
* meso-2,6-Diaminoheptanedioate <=> L-Lysine. meso-2,6-Diaminoheptanedioate <=> L-Lysine + CO2 (R00451, EC 4.1.1.20). Catalysed by diaminopimelate decarboxylase: UWK_00679.
* 2-Carboxy-2,5-dihydro-5-oxofuran-2-acetate <=> 2-Oxo-2,3-dihydrofuran-5-acetate. 2-Carboxy-2,5-dihydro-5-oxofuran-2-acetate <=> 2-Oxo-2,3-dihydrofuran-5-acetate + CO2 (R03470, EC 4.1.1.44). Catalysed by 4-carboxymuconolactone decarboxylase: UWK_01419.
* D-Allose 6-phosphate <=> D-Allulose 6-phosphate (R09030, EC 5.3.1.6). Catalysed by ribose 5-phosphate isomerase B: UWK_02572.
* O-Phospho-L-serine <=> 3-Phosphonooxypyruvate. O-Phospho-L-serine + 2-Oxoglutarate <=> 3-Phosphonooxypyruvate + L-Glutamate (R04173, EC 2.6.1.52). Catalysed by phosphoserine aminotransferase: UWK_02889.
* 2,3,4,5-Tetrahydrodipicolinate <=> (2S,4S)-4-Hydroxy-2,3,4,5-tetrahydrodipicolinate. 2,3,4,5-Tetrahydrodipicolinate + NAD+ + H2O <=> (2S,4S)-4-Hydroxy-2,3,4,5-tetrahydrodipicolinate + NADH + H+ (R04198, EC 1.17.1.8). Catalysed by 4-hydroxy-tetrahydrodipicolinate reductase: UWK_00676.
* 2,3,4,5-Tetrahydrodipicolinate <=> (2S,4S)-4-Hydroxy-2,3,4,5-tetrahydrodipicolinate. 2,3,4,5-Tetrahydrodipicolinate + NADP+ + H2O <=> (2S,4S)-4-Hydroxy-2,3,4,5-tetrahydrodipicolinate + NADPH + H+ (R04199, EC 1.17.1.8). Catalysed by 4-hydroxy-tetrahydrodipicolinate reductase: UWK_00676.
* Protoanemonin <=> cis-Acetylacrylate. Protoanemonin + H2O <=> cis-Acetylacrylate (R05510, EC 3.1.1.45). Catalysed by carboxymethylenebutenolidase: UWK_00466.
* N-Succinyl-LL-2,6-diaminoheptanedioate <=> N-Succinyl-2-L-amino-6-oxoheptanedioate. N-Succinyl-LL-2,6-diaminoheptanedioate + 2-Oxoglutarate <=> N-Succinyl-2-L-amino-6-oxoheptanedioate + L-Glutamate (R04475, EC 2.6.1.17). Catalysed by acetylornithine/N-succinyldiaminopimelate aminotransferase: UWK_00684, UWK_01456.
* cis-4-Carboxymethylenebut-2-en-4-olide <=> 2-Maleylacetate. cis-4-Carboxymethylenebut-2-en-4-olide + H2O <=> 2-Maleylacetate (R03893, EC 3.1.1.45). Catalysed by carboxymethylenebutenolidase: UWK_00466.
* trans-3-Chloro-2-propene-1-ol <=> trans-3-Chloroallyl aldehyde. trans-3-Chloro-2-propene-1-ol + NAD+ <=> trans-3-Chloroallyl aldehyde + NADH + H+ (R05233, EC 1.1.1.1). Catalysed by acetaldehyde dehydrogenase / alcohol dehydrogenase: UWK_01179.
* cis-3-Chloro-2-propene-1-ol <=> cis-3-Chloroallyl aldehyde. cis-3-Chloro-2-propene-1-ol + NAD+ <=> cis-3-Chloroallyl aldehyde + NADH + H+ (R05234, EC 1.1.1.1). Catalysed by acetaldehyde dehydrogenase / alcohol dehydrogenase: UWK_01179.
* cis-2-Chloro-4-carboxymethylenebut-2-en-1,4-olide <=> 2-Chloromaleylacetate. cis-2-Chloro-4-carboxymethylenebut-2-en-1,4-olide + H2O <=> 2-Chloromaleylacetate (R05511, EC 3.1.1.45). Catalysed by carboxymethylenebutenolidase: UWK_00466.
* trans-4-Carboxymethylenebut-2-en-4-olide <=> 2-Maleylacetate. trans-4-Carboxymethylenebut-2-en-4-olide + H2O <=> 2-Maleylacetate (R06838, EC 3.1.1.45). Catalysed by carboxymethylenebutenolidase: UWK_00466.
* 2,5-Dichloro-carboxymethylenebut-2-en-4-olide <=> 2,5-Dichloro-4-oxohex-2-enedioate. 2,5-Dichloro-carboxymethylenebut-2-en-4-olide + H2O <=> 2,5-Dichloro-4-oxohex-2-enedioate (R06835, EC 3.1.1.45). Catalysed by carboxymethylenebutenolidase: UWK_00466.
* 1-Hydroxymethylnaphthalene <=> 1-Naphthaldehyde. 1-Hydroxymethylnaphthalene + NAD+ <=> 1-Naphthaldehyde + NADH + H+ (R06917, EC 1.1.1.1). Catalysed by acetaldehyde dehydrogenase / alcohol dehydrogenase: UWK_01179.
* (2-Naphthyl)methanol <=> 2-Naphthaldehyde. (2-Naphthyl)methanol + NAD+ <=> 2-Naphthaldehyde + NADH + H+ (R06927, EC 1.1.1.1). Catalysed by acetaldehyde dehydrogenase / alcohol dehydrogenase: UWK_01179.
* 2,4-Diamino-6-nitrotoluene <=> 2,4-Diamino-6-hydroxylaminotoluene (R08034, EC 1.12.99.6, 1.2.7.4). Catalysed by anaerobic carbon-monoxide dehydrogenase catalytic subunit: UWK_01293, UWK_03164; hydrogenase large subunit: UWK_01157.
* 2,4-Diamino-6-hydroxylaminotoluene <=> 2,4,6-Triaminotoluene (R08035, EC 1.8.1.22). Catalysed by dissimilatory sulfite reductase alpha subunit: UWK_01633; dissimilatory sulfite reductase beta subunit: UWK_01634.
* 5-Fluoromuconolactone <=> 2-Maleylacetate. 5-Fluoromuconolactone + H2O <=> 2-Maleylacetate + Hydrofluoric acid (R08120, EC 3.1.1.45). Catalysed by carboxymethylenebutenolidase: UWK_00466.
* 4-Fluoromuconolactone <=> 2-Maleylacetate. 4-Fluoromuconolactone + H2O <=> 2-Maleylacetate + Hydrofluoric acid (R08121, EC 3.1.1.45). Catalysed by carboxymethylenebutenolidase: UWK_00466.
* 2,3,5-Trichlorodienelactone <=> 2,3,5-Trichloromaleylacetate. 2,3,5-Trichlorodienelactone + H2O <=> 2,3,5-Trichloromaleylacetate (R09136, EC 3.1.1.45). Catalysed by carboxymethylenebutenolidase: UWK_00466.
* 3-Chloro-2-methyldienelactone <=> 3-Chloro-2-methylmaleylacetate. 3-Chloro-2-methyldienelactone + H2O <=> 3-Chloro-2-methylmaleylacetate (R09220, EC 3.1.1.45). Catalysed by carboxymethylenebutenolidase: UWK_00466.
* 2-Chloro-5-methyl-cis-dienelactone <=> 2-Chloro-5-methylmaleylacetate. 2-Chloro-5-methyl-cis-dienelactone + H2O <=> 2-Chloro-5-methylmaleylacetate (R09222, EC 3.1.1.45). Catalysed by carboxymethylenebutenolidase: UWK_00466.
* 4-Nitrobenzoate <=> 4-Hydroxylaminobenzoate. 4-Nitrobenzoate + 2 NADPH + 2 H+ <=> 4-Hydroxylaminobenzoate + 2 NADP+ + H2O (R13557, EC 1.7.1.-). Catalysed by 4-nitrobenzoate reductase: UWK_02107.

The pathway described above: Microbial metabolism in diverse environments - Desulfocapsa sulfexigens
KEGG pathway dsf01120

[Modules complete in this genome]
* Ectoine biosynthesis, aspartate => ectoine (M00033)
* Pentose phosphate pathway (Pentose phosphate cycle) (M00004)
* Pentose phosphate pathway, oxidative phase, glucose-6P => ribulose-5P (M00006)
* Pentose phosphate pathway, non-oxidative phase, fructose-6P => ribose-5P (M00007)
* Entner-Doudoroff pathway, glucose-6P => glyceraldehyde-3P + pyruvate (M00008)
* Phosphate acetyltransferase-acetate kinase pathway, acetyl-CoA => acetate (M00579)
* Dissimilatory sulfate reduction, sulfate => H2S (M00596)
* CAM (Crassulacean acid metabolism), dark (M00168)
* Nitrogen fixation, nitrogen => ammonia (M00175)
